One subsystem of 45067.5 (emmamglass/PATHGENN), a genome-scale metabolic model of Legionella lansingensis: 4 reactions and 6 genes.
The model file names no subsystems; reactions are grouped by the subsystem or pathway that their identifiers have in BiGG, VMH, KEGG or MetaCyc, so a group may be only a fragment of its pathway.
The model names genes by KEGG entries, such as rub:GBA63_11955. These are probably homologs, not this organism's own genes.

1. Acetolactate Synthase, EC 2.2.1.6
   Pyruvate + H+ + 2-Oxobutyrate <-> CO2 + 2-Aceto-2-hydroxybutanoate  (cytosol)
   Genes: rub:GBA63_11955 or llg:44548918_02638 or llg:44548918_00329

2. (S)-2-acetolactate pyruvate-lyase (carboxylating), EC 2.2.1.6, 4.1.3.18
   2 Pyruvate + H+ -> CO2 + (2S)-2-hydroxy-2-methyl-3-oxobutanoate  (cytosol)
   Genes: rub:GBA63_11955 or llg:44548918_02638 or llg:44548918_00329

3. L-Isoleucine:NAD+ oxidoreductase(deaminating), EC 1.4.1.9
   L-Isoleucine + H2O + NAD <-> 3MOP + NADH + NH3 + H+  (cytosol)
   Genes: llg:44548918_01841 or blas:BSY18_22

4. 2-Isopropylmalate Synthase, EC 2.3.3.13, 4.1.3.12
   H2O + Acetyl-CoA + 3-Methyl-2-oxobutanoate -> 2-Isopropylmalate + CoA + H+  (cytosol)
   Genes: llg:44548918_01736

Genes: rub:GBA63_11955, llg:44548918_02638, llg:44548918_00329, llg:44548918_01841, blas:BSY18_22, llg:44548918_01736

Subsystem: Valine, leucine and isoleucine biosynthesis